One subsystem of 552398.0 (lanl/friendlyNets), a genome-scale metabolic model of Ruminococcaceae bacterium D16: 12 reactions and 19 genes.
The model file names no subsystems; reactions are grouped by the subsystem or pathway that their identifiers have in BiGG, VMH, KEGG or MetaCyc, so a group may be only a fragment of its pathway.

reaction | equation | compartment | EC | gene rule | PMID
ATP:oxaloacetate carboxy-lyase (transphosphorylating;phosphoenolpyruvate-forming) | Oxaloacetate + ATP → CO2 + Phosphoenolpyruvate + ADP | cytosol | 4.1.1.49 | EGJ48183.1 | -
2-phospho-D-glycerate hydro-lyase (phosphoenolpyruvate-forming) | 2-Phospho-D-glycerate ⇌ H2O + Phosphoenolpyruvate | cytosol | 4.2.1.11 | EGJ46692.1 | -
D-Glyceraldehyde-3-phosphate:NAD+ oxidoreductase(phosphorylating) | NAD + Phosphate + Glyceraldehyde3-phosphate ⇌ 1,3-Bisphospho-D-glycerate + NADH + H+ | cytosol | 1.2.1.12, 1.2.1.59 | EGJ45698.1 | -
ATP:3-phospho-D-glycerate 1-phosphotransferase | 3-Phosphoglycerate + ATP ⇌ ADP + 1,3-Bisphospho-D-glycerate | cytosol | 2.7.2.3 | EGJ46695.1 | -
Acetaldehyde:NAD+ oxidoreductase | Acetaldehyde + H2O + NAD → NADH + Acetate + 2 H+ | cytosol | 1.2.1.3, 1.2.1.5 | EGJ48154.2 | -
beta-D-Glucose 6-phosphate ketol-isomerase | beta-D-Glucose 6-phosphate ⇌ D-fructose-6-phosphate | cytosol | 5.3.1.9 | EGJ45721.2 or EGJ45459.1 | -
(S)-Lactate:NAD+ oxidoreductase | NAD + L-Lactate ⇌ NADH + Pyruvate + H+ | cytosol | 1.1.1.27 | EGJ45633.2 or EGJ46673.2 or EGJ46713.1 | -
ATP:pyruvate 2-O-phosphotransferase | ATP + Pyruvate → ADP + Phosphoenolpyruvate + H+ | cytosol | 2.7.1.40 | EGJ45460.1 or EGJ46556.1 | -
pyruvate:thiamin diphosphate acetaldehydetransferase (decarboxylating) | Pyruvate + TPP + H+ → 2-Hydroxyethyl-ThPP + CO2 | cytosol | 1.2.4.1, 2.2.1.6, 4.1.1.1 | (EGJ45989.1 or EGJ45987.1) and (EGJ45988.1 or EGJ45990.1) | -
D-glyceraldehyde-3-phosphate aldose-ketose-isomerase | Glyceraldehyde3-phosphate ⇌ Glycerone-phosphate | cytosol | 5.3.1.1 | EGJ46694.2 | -
2-Phospho-D-glycerate 2,3-phosphomutase | 2-Phospho-D-glycerate ⇌ 3-Phosphoglycerate | cytosol | 5.4.2.1, 5.4.2.11, 5.4.2.12 | EGJ46693.1 | -
D-glucose 1-epimerase | D-Glucose ⇌ beta-D-Glucose | cytosol | 5.1.3.3 | EGJ46779.1 | -

Genes: EGJ48183.1, EGJ45460.1, EGJ46556.1, EGJ45698.1, EGJ48154.2, EGJ45721.2, EGJ45459.1, EGJ45633.2, EGJ46673.2, EGJ46713.1, EGJ46694.2, EGJ46695.1, EGJ46693.1, EGJ45989.1, EGJ45987.1, EGJ45988.1, EGJ45990.1, EGJ46692.1, EGJ46779.1

Subsystem: Glycolysis / Gluconeogenesis